AGORA2 Streptococcus agalactiae BSU248: Glutamate metabolism
Organism: Streptococcus agalactiae BSU248
5 reactions and 5 genes.

1. L-Alanine Transaminase, EC 2.6.1.2
   2-Oxoglutarate + L-alanine <-> L-glutamate + Pyruvate  (cytosol)
   Genes: 1105279.3.781.peg

2. ATP:L-glutamate 1-phosphotransferase
   ATP + L-glutamate + H+ <-> ADP + L-Glutamyl 1-phosphate  (cytosol)
   Genes: QOR44_RS08600 or SAG0095_RS112210

3. Glutamine Synthetase, EC 6.3.1.2
   ATP + L-glutamate + Ammonium -> ADP + L-glutamine + H+ + phosphate  (cytosol)
   Genes: 1105279.3.1862_18.peg

4. glutamate racemase, EC 5.1.1.3
   D-Glutamate <-> L-glutamate  (cytosol)
   Genes: 1105279.3.709.peg

5. 1-pyrroline-5-carboxylate dehydrogenase, EC 1.5.1.12
   1-Pyrroline-5-carboxylate + 2 H2O + NAD+ -> L-glutamate + H+ + NADH  (cytosol)